One subsystem of 1357994.3 (emmamglass/PATHGENN), a genome-scale metabolic model of Campylobacter jejuni subsp. jejuni 00-2425: 7 reactions and 11 genes.
The model file names no subsystems; reactions are grouped by the subsystem or pathway that their identifiers have in BiGG, VMH, KEGG or MetaCyc, so a group may be only a fragment of its pathway.
The model names genes by KEGG entries, such as cjz:M635_02310. These are probably homologs, not this organism's own genes.

1. 3-Hydroxyadipyl-Coa Dehydrogenase, EC 1.1.1.157, 1.1.1.35
   NAD + (3S)-3-Hydroxyadipyl-CoA <-> NADH + 3-Oxoadipyl-CoA + H+  (cytosol)
   Genes: cjz:M635_02310

2. 2-phenylacetamide amidohydrolase, EC 3.5.1.4
   2-Phenylacetamide + H2O + H+ <-> PACT + NH3  (cytosol)
   Genes: vei:Veis_0353 or lagg:B0E33_10030

3. Phenylacetate-Coa Ligase, EC 6.2.1.30
   ATP + CoA + PACT -> Phenylacetyl-CoA + PPi + AMP + 2 H+  (cytosol)
   Genes: dwd:DSCW_47150 or dba:Dbac_1405

4. Phenylalanine Transaminase, EC 2.6.1.1, 2.6.1.5, 2.6.1.57
   L-Glutamate + Phenylpyruvate <-> 2-Oxoglutarate + L-Phenylalanine  (cytosol)
   Genes: cje:Cj0762c or cje:Cj1437c or cje:Cj0317

5. 2-hydroxy-6-ketononotrienedioate hydrolase, EC 3.7.1.-, 3.7.1.14
   2-Hydroxy-6-ketononatrienedioate + H2O -> Oxopent-4-enoate + H+ + Fumarate  (cytosol)
   Genes: crx:CRECT_1183

6. 2-Hydroxy-6-Oxonona-2,4-Diene-1,9-Dioate Succinylhydrolase, EC 3.7.1.-, 3.7.1.14
   2-Hydroxy-6-oxonona-2,4-diene-1,9-dioate + H2O -> Succinate + H+ + Oxopent-4-enoate  (cytosol)
   Genes: crx:CRECT_1183

7. N-Benzoylglycine amidohydrolase, EC 3.5.1.32
   Hippurate + H2O <-> Glycine + Benzoate  (cytosol)
   Genes: thd:BHV28_17330 or cje:Cj0985c

Genes: cjz:M635_02310, vei:Veis_0353, lagg:B0E33_10030, cje:Cj0762c, cje:Cj1437c, cje:Cj0317, crx:CRECT_1183, dwd:DSCW_47150, dba:Dbac_1405, thd:BHV28_17330, cje:Cj0985c

Subsystem: Phenylalanine metabolism